A KEGG organism pathway
Organism: Clostridium intestinale (Prokaryotes > Bacteria > Clostridia > Clostridium)
Genes are placed on KEGG's reference pathway by orthology. The organism may not use every step.
Only part of this genome's gene assignments is listed here.

## Reactions
  Nitrogen => Ammonia. 16 ATP + Nitrogen + 8 Reduced ferredoxin + 8 H+ + 16 H2O <=> 16 Orthophosphate + 16 ADP + 8 Oxidized ferredoxin + 2 Ammonia + Hydrogen (R05185, EC 1.18.6.1). Catalysed by nitrogenase molybdenum-iron protein alpha chain: nifD (HZF06_02685); nitrogenase iron protein NifH: nifH (HZF06_02670), HZF06_22610; nitrogenase molybdenum-iron protein beta chain: nifK (HZF06_02690).
  Nitrite => Ammonia. Ammonia + 2 H2O + 6 Oxidized ferredoxin <=> Nitrite + 6 Reduced ferredoxin + 6 H+ (R00790, EC 1.7.7.1). Catalysed by ferredoxin-nitrite reductase: HZF06_00525, HZF06_22795.

Name of this pathway: Nitrogen cycle - Clostridium intestinale
KEGG pathway cint01310
Class: Pathway map

## Modules complete in this genome
  Nitrogen fixation, nitrogen => ammonia (M00175)
